411485.10 (emmamglass/ProbioticsAndWomensHealth): Drug metabolism - cytochrome P450
Organism: Faecalibacterium prausnitzii M21/2
3 reactions and 2 genes.
The model file names no subsystems; reactions are grouped by the subsystem or pathway that their identifiers have in BiGG, VMH, KEGG or MetaCyc, so a group may be only a fragment of its pathway.
Identifiers like bgf:BC1003_4927 are KEGG genes, often of other species, which seem to stand in for this genome's matching genes.

- 2-Phenyl-1,3-propanediol monocarbamate + NAD <=> 3-Carbamoyl-2-phenylpropionaldehyde + NADH + H+ in the cytosol. 2-phenyl-1,3-propanediol monocarbamate:NAD+ oxidoreductase (EC 1.1.1.1), encoded by bgf:BC1003_4927 or bfr:BF1290.
- 4-Hydroxy-5-phenyltetrahydro-1,3-oxazin-2-one + NAD => 5-Phenyl-1,3-oxazinane-2,4-dione + NADH + H+ in the cytosol. 4-hydroxy-5-phenyltetrahydro-1,3-oxazin-2-one:NAD+ oxidoreductase (EC 1.1.1.1), encoded by bgf:BC1003_4927 or bfr:BF1290.
- Aldophosphamide + NADH + H+ <=> Alcophosphamide + NAD in the cytosol. alcophosphamide:NAD+ oxidoreductase (EC 1.1.1.1), encoded by bgf:BC1003_4927 or bfr:BF1290.

Genes: bgf:BC1003_4927, bfr:BF1290